Pathway: Folate biosynthesis - Listeria monocytogenes J1816 (serotype 4b)
KEGG pathway lmoj00790
Organism: Listeria monocytogenes J1816 (serotype 4b) (Prokaryotes > Bacteria > Bacilli > Listeria)
Projected from a reference pathway through KEGG orthologs, so not all of it need apply to this organism.
Class: Metabolism > Metabolism of cofactors and vitamins

[Tetrahydrofolate biosynthesis, GTP => THF (module M00126, complete in this genome)]
1. GTP => Formamidopyrimidine nucleoside triphosphate. GTP + H2O <=> Formamidopyrimidine nucleoside triphosphate (R00428, EC 3.5.4.16). Catalysed by GTP cyclohydrolase IA: LM220_14823.
2. Formamidopyrimidine nucleoside triphosphate => 2,5-Diaminopyrimidine nucleoside triphosphate. Formamidopyrimidine nucleoside triphosphate + H2O <=> 2,5-Diaminopyrimidine nucleoside triphosphate + Formate (R05046, EC 3.5.4.16). Catalysed by GTP cyclohydrolase IA: LM220_14823.
3. 2,5-Diaminopyrimidine nucleoside triphosphate <=> 2,5-Diamino-6-(5'-triphosphoryl-3',4'-trihydroxy-2'-oxopentyl)-amino-4-oxopyrimidine (R05048, EC 3.5.4.16). Catalysed by GTP cyclohydrolase IA: LM220_14823.
4. 2,5-Diamino-6-(5'-triphosphoryl-3',4'-trihydroxy-2'-oxopentyl)-amino-4-oxopyrimidine => 7,8-Dihydroneopterin 3'-triphosphate. 7,8-Dihydroneopterin 3'-triphosphate + H2O <=> 2,5-Diamino-6-(5'-triphosphoryl-3',4'-trihydroxy-2'-oxopentyl)-amino-4-oxopyrimidine (R04639, EC 3.5.4.16). Catalysed by GTP cyclohydrolase IA: LM220_14823.
5. 7,8-Dihydroneopterin 3'-triphosphate => Dihydroneopterin phosphate. 7,8-Dihydroneopterin 3'-triphosphate + H2O <=> Dihydroneopterin phosphate + Diphosphate (R04638, EC 3.6.1.67). Catalysed by dihydroneopterin triphosphate diphosphatase: LM220_08545.
6. Dihydroneopterin phosphate => 7,8-Dihydroneopterin. Reaction R04621. No gene is listed for this step.
7. 7,8-Dihydroneopterin => 6-(Hydroxymethyl)-7,8-dihydropterin. 7,8-Dihydroneopterin <=> Glycolaldehyde + 6-(Hydroxymethyl)-7,8-dihydropterin (R03504, EC 4.1.2.25). Catalysed by 7,8-dihydroneopterin aldolase/epimerase/oxygenase: LM220_06742.
8. 6-(Hydroxymethyl)-7,8-dihydropterin => 6-Hydroxymethyl-7,8-dihydropterin diphosphate. ATP + 6-(Hydroxymethyl)-7,8-dihydropterin <=> AMP + 6-Hydroxymethyl-7,8-dihydropterin diphosphate (R03503, EC 2.7.6.3). Catalysed by 2-amino-4-hydroxy-6-hydroxymethyldihydropteridine diphosphokinase: LM220_06747.
9. From the product of step 7: 6-(Hydroxymethyl)-7,8-dihydropterin => Dihydropteroate. 6-(Hydroxymethyl)-7,8-dihydropterin + 4-Aminobenzoate <=> Dihydropteroate + H2O (R03066, EC 2.5.1.15). Catalysed by dihydropteroate synthase: LM220_22815.
10. From the product of step 8: 6-Hydroxymethyl-7,8-dihydropterin diphosphate => Dihydropteroate. 6-Hydroxymethyl-7,8-dihydropterin diphosphate + 4-Aminobenzoate <=> Diphosphate + Dihydropteroate (R03067, EC 2.5.1.15). Catalysed by dihydropteroate synthase: LM220_22815.
11. Dihydropteroate => Dihydrofolate. ATP + Dihydropteroate + L-Glutamate <=> ADP + Orthophosphate + Dihydrofolate (R02237, EC 6.3.2.12, 6.3.2.17). Catalysed by dihydrofolate synthase / folylpolyglutamate synthase: LM220_12017.
12. Dihydrofolate <=> Tetrahydrofolate. Tetrahydrofolate + NAD+ <=> Dihydrofolate + NADH + H+ (R00936, EC 1.5.1.3). Catalysed by dihydrofolate reductase: LM220_09415. Alternatively: Tetrahydrofolate + NADP+ <=> Dihydrofolate + NADPH + H+ (R00939, EC 1.5.1.3). Catalysed by dihydrofolate reductase: LM220_09415.

[Molybdenum cofactor biosynthesis, GTP => molybdenum cofactor (module M00880, complete in this genome)]
1. GTP => (8S)-3',8-Cyclo-7,8-dihydroguanosine 5'-triphosphate. GTP + S-Adenosyl-L-methionine + Reduced acceptor <=> (8S)-3',8-Cyclo-7,8-dihydroguanosine 5'-triphosphate + 5'-Deoxyadenosine + L-Methionine + Acceptor (R09394, EC 4.1.99.22). Catalysed by GTP 3',8-cyclase: LM220_18720.
2. (8S)-3',8-Cyclo-7,8-dihydroguanosine 5'-triphosphate => Precursor Z. (8S)-3',8-Cyclo-7,8-dihydroguanosine 5'-triphosphate + H2O <=> Precursor Z + Diphosphate (R11372, EC 4.6.1.17). Catalysed by cyclic pyranopterin monophosphate synthase: moaC (LM220_05927).
3. Precursor Z => Molybdopterin. Precursor Z + 2 Thiocarboxy-[sulfur-carrier protein] <=> Molybdopterin + 2 Sulfur-carrier protein (R09395, EC 2.8.1.12). Catalysed by molybdopterin synthase catalytic subunit: LM220_05917.
4. Molybdopterin => Adenylated molybdopterin. ATP + Molybdopterin <=> Diphosphate + Adenylated molybdopterin (R09726, EC 2.7.7.75). Catalysed by molybdopterin adenylyltransferase: LM220_05942.
5. Adenylated molybdopterin => Molybdoenzyme molybdenum cofactor. Adenylated molybdopterin + Molybdate <=> Molybdoenzyme molybdenum cofactor + AMP + H2O (R09735, EC 2.10.1.1). Catalysed by molybdopterin molybdotransferase: LM220_05907.

[Further reactions]
* 7,8-Dihydroneopterin => 7,8-Dihydroxanthopterin. 7,8-Dihydroneopterin + Oxygen <=> 7,8-Dihydroxanthopterin + Formate + Glycolaldehyde (R11037, EC 1.13.11.81). Catalysed by 7,8-dihydroneopterin aldolase/epimerase/oxygenase: LM220_06742.
* 7,8-Dihydroneopterin <=> 7,8-Dihydromonapterin (R11073, EC 5.1.99.8). Catalysed by 7,8-dihydroneopterin aldolase/epimerase/oxygenase: LM220_06742.
* Dihydrofolate <=> Folate. Dihydrofolate + NAD+ <=> Folate + NADH + H+ (R02235, EC 1.5.1.3). Catalysed by dihydrofolate reductase: LM220_09415.
* Folate => Tetrahydrofolate. Tetrahydrofolate + 2 NAD+ <=> Folate + 2 NADH + 2 H+ (R00937, EC 1.5.1.3). Catalysed by dihydrofolate reductase: LM220_09415.
* Tetrahydrofolate <=> THF-L-glutamate. ATP + Tetrahydrofolate + L-Glutamate <=> ADP + Orthophosphate + THF-L-glutamate (R00942, EC 6.3.2.17). Catalysed by dihydrofolate synthase / folylpolyglutamate synthase: LM220_12017.
* Folate => Tetrahydrofolate. Tetrahydrofolate + 2 NADP+ <=> Folate + 2 NADPH + 2 H+ (R00940, EC 1.5.1.3). Catalysed by dihydrofolate reductase: LM220_09415.
* Dihydrofolate <=> Folate. Dihydrofolate + NADP+ <=> Folate + NADPH + H+ (R02236, EC 1.5.1.3). Catalysed by dihydrofolate reductase: LM220_09415.
* 7,8-Dihydrobiopterin => Tetrahydrobiopterin. Tetrahydrobiopterin + NADP+ <=> 7,8-Dihydrobiopterin + NADPH + H+ (R11765, EC 1.5.1.3). Catalysed by dihydrofolate reductase: LM220_09415.
* Molybdoenzyme molybdenum cofactor => Guanylyl molybdenum cofactor. Molybdoenzyme molybdenum cofactor + GTP <=> Guanylyl molybdenum cofactor + Diphosphate (R11581, EC 2.7.7.77). Catalysed by molybdenum cofactor guanylyltransferase: LM220_05877.
* Chorismate => 4-Amino-4-deoxychorismate. Chorismate + L-Glutamine <=> 4-Amino-4-deoxychorismate + L-Glutamate (R01716, EC 2.6.1.85). Catalysed by para-aminobenzoate synthetase / 4-amino-4-deoxychorismate lyase: LM220_21440.
* 4-Amino-4-deoxychorismate => 4-Aminobenzoate. 4-Amino-4-deoxychorismate <=> 4-Aminobenzoate + Pyruvate (R05553, EC 4.1.3.38). Catalysed by para-aminobenzoate synthetase / 4-amino-4-deoxychorismate lyase: LM220_21440.
* THF-polyglutamate <=> THF-polyglutamate. ATP + THF-polyglutamate(n) + L-Glutamate <=> ADP + Orthophosphate + THF-polyglutamate(n+1) (R04241, EC 6.3.2.17). Catalysed by dihydrofolate synthase / folylpolyglutamate synthase: LM220_12017.

[Modules complete in this genome]
* Tetrahydrofolate biosynthesis, GTP => THF (M00126)
* Molybdenum cofactor biosynthesis, GTP => molybdenum cofactor (M00880)
